Dioxin degradation - Klebsiella michiganensis KCTC 1686
KEGG pathway kox00621
Organism: Klebsiella michiganensis KCTC 1686 (Prokaryotes > Bacteria > Enterobacteria > Klebsiella)
Genes are placed on KEGG's reference pathway by orthology. The organism may not use every step.
Class: Metabolism > Xenobiotics biodegradation and metabolism

## Reactions
  2-Hydroxy-2,4-pentadienoate => 4-Hydroxy-2-oxopentanoate. 2-Hydroxy-2,4-pentadienoate + H2O <=> 4-Hydroxy-2-oxopentanoate (R02601, EC 4.2.1.80). Catalysed by 2-keto-4-pentenoate hydratase: mhpD (KOX_22680).
  4-Hydroxy-2-oxopentanoate => Pyruvate + Acetaldehyde. Acetaldehyde + Pyruvate <=> 4-Hydroxy-2-oxopentanoate (R00750, EC 4.1.3.39). Catalysed by 4-hydroxy 2-oxovalerate aldolase: KOX_22670.
  Acetaldehyde => Acetyl-CoA. Acetaldehyde + CoA + NAD+ <=> Acetyl-CoA + NADH + H+ (R00228, EC 1.2.1.10). Catalysed by acetaldehyde dehydrogenase: KOX_22675.
  2-Hydroxymuconate <=> gamma-Oxalocrotonate (R03966, EC 5.3.2.6). Catalysed by 4-oxalocrotonate tautomerase: KOX_02090, KOX_19920, KOX_20805.
